Pathway: Base excision repair - Luteolibacter sp. Populi
KEGG pathway lup03410
Organism: Luteolibacter sp. Populi (Prokaryotes > Bacteria > Verrucomicrobiota > Luteolibacter)
Projected from a reference pathway through KEGG orthologs, so not all of it need apply to this organism.
Only part of this genome's gene assignments is listed here.
Class: Genetic Information Processing > Replication and repair

Genes
ligA (ABWK72_26385): DNA ligase (NAD+) [K01972; EC 6.5.1.2]
polA (ABWK72_07060): DNA polymerase I [K02335; EC 2.7.7.7]
recJ (ABWK72_15495): single-stranded-DNA-specific exonuclease [K07462; EC 3.1.-.-]
mutM (ABWK72_22955): formamidopyrimidine-DNA glycosylase [K10563; EC 3.2.2.23, 4.2.99.18]
nth (ABWK72_14530): endonuclease III [K10773; EC 3.2.2.-, 4.2.99.18]
